# Biosynthesis of cofactors - Acinetobacter chinensis (part 2 of 2)
KEGG pathway achi01240
Organism: Acinetobacter chinensis (Prokaryotes > Bacteria > other Gammaproteobacteria > Acinetobacter)
Genes are placed on KEGG's reference pathway by orthology. The organism may not use every step.

## Ubiquinone biosynthesis, prokaryotes, chorismate (+ polyprenyl-PP) => ubiquinol (module M00117, partly present)
(6) 2-Polyprenyl-6-methoxyphenol => 2-Methoxy-6-all-trans-polyprenyl-1,4-benzoquinol. 2-Polyprenyl-6-methoxyphenol + Oxygen <=> 2-Methoxy-6-all-trans-polyprenyl-1,4-benzoquinol + H2O (R12658, EC 1.14.13.-). Catalysed by 2-octaprenyl-6-methoxyphenol hydroxylase: CDG60_06000.
(7) 2-Methoxy-6-all-trans-polyprenyl-1,4-benzoquinol => 5-Methoxy-2-methyl-3-(all-trans-polyprenyl)benzene-1,4-diol. S-Adenosyl-L-methionine + 2-Methoxy-6-all-trans-polyprenyl-1,4-benzoquinol <=> S-Adenosyl-L-homocysteine + 5-Methoxy-2-methyl-3-(all-trans-polyprenyl)benzene-1,4-diol (R09737, EC 2.1.1.201). Catalysed by demethylmenaquinone methyltransferase / 2-methoxy-6-polyprenyl-1,4-benzoquinol methylase: ubiE (CDG60_02630).
(8) 5-Methoxy-2-methyl-3-(all-trans-polyprenyl)benzene-1,4-diol => 3-Demethylubiquinol. 5-Methoxy-2-methyl-3-(all-trans-polyprenyl)benzene-1,4-diol + Reduced acceptor + Oxygen <=> 3-Demethylubiquinol + Acceptor + H2O (R12067, EC 1.14.99.60). Catalysed by 3-demethoxyubiquinol 3-hydroxylase: coq7 (CDG60_07475).
(9) 3-Demethylubiquinol => Ubiquinol. S-Adenosyl-L-methionine + 3-Demethylubiquinol <=> S-Adenosyl-L-homocysteine + Ubiquinol (R12657, EC 2.1.1.64). Catalysed by 2-polyprenyl-6-hydroxyphenyl methylase / 3-demethylubiquinone-9 3-methyltransferase: ubiG.

## Cobalamin biosynthesis, cobyrinate a,c-diamide => cobalamin (module M00122, partly present)
(1) Cob(II)yrinate a,c diamide => Adenosyl cobyrinate a,c diamide. 2 ATP + 2 Cob(II)yrinate a,c diamide + [Reduced NADPH---hemoprotein reductase] <=> 2 Triphosphate + 2 Adenosyl cobyrinate a,c diamide + [Oxidized NADPH---hemoprotein reductase] (R12184, EC 2.5.1.17). Catalysed by cob(I)alamin adenosyltransferase: CDG60_03970.
(2) Adenosyl cobyrinate a,c diamide => Adenosyl cobyrinate hexaamide. Reaction R05225. No gene is listed for this step.
(3) Adenosyl cobyrinate hexaamide => Adenosyl cobinamide. Reaction R07302. No gene is listed for this step.
(4) Adenosyl cobinamide => Adenosyl cobinamide phosphate. Adenosyl cobinamide + ATP <=> Adenosyl cobinamide phosphate + ADP (R05221, EC 2.7.1.156). Catalysed by adenosylcobinamide kinase / adenosylcobinamide-phosphate guanylyltransferase: CDG60_08900. Alternatively: Adenosyl cobinamide + GTP <=> Adenosyl cobinamide phosphate + GDP (R06558, EC 2.7.1.156). Catalysed by adenosylcobinamide kinase / adenosylcobinamide-phosphate guanylyltransferase: CDG60_08900.
(5) Adenosyl cobinamide phosphate => Adenosine-GDP-cobinamide. Adenosyl cobinamide phosphate + GTP <=> Adenosine-GDP-cobinamide + Diphosphate (R05222, EC 2.7.7.62). Catalysed by adenosylcobinamide kinase / adenosylcobinamide-phosphate guanylyltransferase: CDG60_08900.
(6) New starting compound: Dimethylbenzimidazole => N1-(5-Phospho-alpha-D-ribosyl)-5,6-dimethylbenzimidazole. Nicotinate D-ribonucleotide + Dimethylbenzimidazole <=> Nicotinate + N1-(5-Phospho-alpha-D-ribosyl)-5,6-dimethylbenzimidazole + H+ (R04148, EC 2.4.2.21). Catalysed by nicotinate-nucleotide--dimethylbenzimidazole phosphoribosyltransferase: cobT (CDG60_08905).
(7) N1-(5-Phospho-alpha-D-ribosyl)-5,6-dimethylbenzimidazole => alpha-Ribazole. N1-(5-Phospho-alpha-D-ribosyl)-5,6-dimethylbenzimidazole + H2O <=> alpha-Ribazole + Orthophosphate (R04594, EC 3.1.3.73). Catalysed by alpha-ribazole phosphatase: CDG60_08910.
(8) Adenosine-GDP-cobinamide + alpha-Ribazole => Cobamide coenzyme. Cobamide coenzyme + GMP <=> Adenosine-GDP-cobinamide + alpha-Ribazole (R05223, EC 2.7.8.26). Catalysed by adenosylcobinamide-GDP ribazoletransferase: CDG60_08915.

## De novo pyrimidine biosynthesis, glutamine (+ PRPP) => UMP (module M00051, partly present)
(1) L-Glutamine => Carbamoyl phosphate. 2 ATP + L-Glutamine + HCO3- + H2O <=> 2 ADP + Orthophosphate + L-Glutamate + Carbamoyl phosphate (R00575, EC 6.3.5.5). Catalysed by carbamoyl-phosphate synthase large subunit: CDG60_05740; carbamoyl-phosphate synthase small subunit: CDG60_05745.
(2) Carbamoyl phosphate => N-Carbamoyl-L-aspartate. Carbamoyl phosphate + L-Aspartate <=> Orthophosphate + N-Carbamoyl-L-aspartate (R01397, EC 2.1.3.2). Catalysed by aspartate carbamoyltransferase catalytic subunit: CDG60_10890.
(3) N-Carbamoyl-L-aspartate => (S)-Dihydroorotate. (S)-Dihydroorotate + H2O <=> N-Carbamoyl-L-aspartate (R01993, EC 3.5.2.3). Catalysed by dihydroorotase: CDG60_01210, CDG60_06240, CDG60_10885.
(4) (S)-Dihydroorotate => Orotate. (S)-Dihydroorotate + Quinone <=> Orotate + Hydroquinone (R01868, EC 1.3.5.2). Catalysed by dihydroorotate dehydrogenase: CDG60_07785.
(5) Orotate + 5-Phospho-alpha-D-ribose 1-diphosphate => Orotidine 5'-phosphate. Orotidine 5'-phosphate + Diphosphate <=> Orotate + 5-Phospho-alpha-D-ribose 1-diphosphate (R01870, EC 2.4.2.10). Catalysed by orotate phosphoribosyltransferase: CDG60_17410.
(6) Orotidine 5'-phosphate => UMP. Orotidine 5'-phosphate <=> UMP + CO2 (R00965, EC 4.1.1.23). Catalysed by orotidine-5'-phosphate decarboxylase: CDG60_08275.

## Pyridoxal phosphate biosynthesis, erythrose-4P => pyridoxal-P (module M00124, partly present)
(1) D-Erythrose 4-phosphate <=> 4-Phospho-D-erythronate. Reaction R01825. No gene is listed for this step.
(2) 4-Phospho-D-erythronate <=> 2-Oxo-3-hydroxy-4-phosphobutanoate. 4-Phospho-D-erythronate + NAD+ <=> 2-Oxo-3-hydroxy-4-phosphobutanoate + NADH + H+ (R04210, EC 1.1.1.290). Catalysed by erythronate-4-phosphate dehydrogenase: CDG60_12565.
(3) 2-Oxo-3-hydroxy-4-phosphobutanoate <=> O-Phospho-4-hydroxy-L-threonine. O-Phospho-4-hydroxy-L-threonine + 2-Oxoglutarate <=> 2-Oxo-3-hydroxy-4-phosphobutanoate + L-Glutamate (R05085, EC 2.6.1.52). Catalysed by phosphoserine aminotransferase: CDG60_06530.
(4) O-Phospho-4-hydroxy-L-threonine => 2-Amino-3-oxo-4-phosphonooxybutyrate. O-Phospho-4-hydroxy-L-threonine + NAD+ <=> 2-Amino-3-oxo-4-phosphonooxybutyrate + NADH + H+ (R05681, EC 1.1.1.262). Catalysed by 4-hydroxythreonine-4-phosphate dehydrogenase: pdxA (CDG60_04190).
(5) 2-Amino-3-oxo-4-phosphonooxybutyrate => 3-Amino-2-oxopropyl phosphate. 2-Amino-3-oxo-4-phosphonooxybutyrate <=> 3-Amino-2-oxopropyl phosphate + CO2 (R07406, EC 1.1.1.262). Catalysed by 4-hydroxythreonine-4-phosphate dehydrogenase: pdxA.
(6) 3-Amino-2-oxopropyl phosphate => Pyridoxine phosphate. 3-Amino-2-oxopropyl phosphate + 1-Deoxy-D-xylulose 5-phosphate <=> Pyridoxine phosphate + Orthophosphate + 2 H2O (R05838, EC 2.6.99.2). Catalysed by pyridoxine 5-phosphate synthase: CDG60_06955.
(7) Pyridoxine phosphate => Pyridoxal phosphate. Pyridoxine phosphate + Oxygen <=> Hydrogen peroxide + Pyridoxal phosphate (R00278, EC 1.4.3.5). Catalysed by pyridoxamine 5'-phosphate oxidase: pdxH (CDG60_17310).

## Thiamine biosynthesis, prokaryotes, AIR (+ DXP/glycine) => TMP/TPP (module M00895, partly present)
(1) Sulfur-carrier protein => Adenylyl-[sulfur-carrier protein]. Reaction R07459. No gene is listed for this step.
(2) Adenylyl-[sulfur-carrier protein] => Thiocarboxy-[sulfur-carrier protein]. Reaction R07461. No gene is listed for this step.
(3) New starting compound: Glycine => Iminoglycine. Glycine + Oxygen <=> Iminoglycine + Hydrogen peroxide (R07463, EC 1.4.3.19). Catalysed by glycine oxidase: thiO (CDG60_14615).
(4) 1-Deoxy-D-xylulose 5-phosphate + Iminoglycine + Thiocarboxy-[sulfur-carrier protein] => 2-[(2R,5Z)-2-Carboxy-4-methylthiazol-5(2H)-ylidene]ethyl phosphate. 1-Deoxy-D-xylulose 5-phosphate + Iminoglycine + Thiocarboxy-[sulfur-carrier protein] <=> 2-[(2R,5Z)-2-Carboxy-4-methylthiazol-5(2H)-ylidene]ethyl phosphate + Sulfur-carrier protein + 2 H2O (R10247, EC 2.8.1.10). Catalysed by thiazole synthase: CDG60_07720.
(5) 2-[(2R,5Z)-2-Carboxy-4-methylthiazol-5(2H)-ylidene]ethyl phosphate => 2-(2-Carboxy-4-methylthiazol-5-yl)ethyl phosphate. Reaction R09977. No gene is listed for this step.
(6) New starting compound: Aminoimidazole ribotide => 4-Amino-2-methyl-5-(phosphooxymethyl)pyrimidine. Aminoimidazole ribotide + S-Adenosyl-L-methionine <=> 4-Amino-2-methyl-5-(phosphooxymethyl)pyrimidine + 5'-Deoxyadenosine + L-Methionine + Formate + CO (R03472, EC 4.1.99.17). Catalysed by phosphomethylpyrimidine synthase: thiC (CDG60_02100).
(7) 4-Amino-2-methyl-5-(phosphooxymethyl)pyrimidine => 4-Amino-5-hydroxymethyl-2-methylpyrimidine diphosphate. ATP + 4-Amino-2-methyl-5-(phosphooxymethyl)pyrimidine <=> ADP + 4-Amino-5-hydroxymethyl-2-methylpyrimidine diphosphate (R04509, EC 2.7.4.7). Catalysed by hydroxymethylpyrimidine/phosphomethylpyrimidine kinase: CDG60_04470.
(8) 4-Amino-5-hydroxymethyl-2-methylpyrimidine diphosphate + 2-(2-Carboxy-4-methylthiazol-5-yl)ethyl phosphate => Thiamin monophosphate. 4-Amino-5-hydroxymethyl-2-methylpyrimidine diphosphate + 2-(2-Carboxy-4-methylthiazol-5-yl)ethyl phosphate <=> Thiamin monophosphate + Diphosphate + CO2 (R10712, EC 2.5.1.3). Catalysed by thiamine-phosphate pyrophosphorylase: CDG60_11675.
(9) Thiamin monophosphate => Thiamin diphosphate. ATP + Thiamin monophosphate <=> ADP + Thiamin diphosphate (R00617, EC 2.7.4.16). Catalysed by thiamine-monophosphate kinase: thiL (CDG60_01350).

## NAD biosynthesis, aspartate => quinolinate => NAD (module M00115, partly present)
(1) L-Aspartate => Iminoaspartate. L-Aspartate + Oxygen <=> Iminoaspartate + Hydrogen peroxide (R00481, EC 1.4.3.16). Catalysed by L-aspartate oxidase: CDG60_06905.
(2) Iminoaspartate => Quinolinate. Quinolinate + 2 H2O + Orthophosphate <=> Iminoaspartate + Glycerone phosphate (R04292, EC 2.5.1.72). Catalysed by quinolinate synthase: nadA (CDG60_04075).
(3) Quinolinate => Nicotinate D-ribonucleotide. Nicotinate D-ribonucleotide + Diphosphate + CO2 <=> Quinolinate + 5-Phospho-alpha-D-ribose 1-diphosphate (R03348, EC 2.4.2.19). Catalysed by nicotinate-nucleotide pyrophosphorylase (carboxylating): CDG60_17775.
(4) Nicotinate D-ribonucleotide => Deamino-NAD+. Reaction R03005. No gene is listed for this step.
(5) Deamino-NAD+ => NAD+. ATP + Deamino-NAD+ + L-Glutamine + H2O <=> AMP + Diphosphate + NAD+ + L-Glutamate (R00257, EC 6.3.5.1). Catalysed by NAD+ synthase (glutamine-hydrolysing): CDG60_05545.

## Pantothenate biosynthesis, valine/L-aspartate => pantothenate (module M00119, partly present)
(1) L-Valine <=> 3-Methyl-2-oxobutanoic acid. L-Valine + 2-Oxoglutarate <=> 3-Methyl-2-oxobutanoic acid + L-Glutamate (R01214, EC 2.6.1.42). Catalysed by branched-chain amino acid aminotransferase: CDG60_03760.
(2) 3-Methyl-2-oxobutanoic acid => 2-Dehydropantoate. 5,10-Methylenetetrahydrofolate + 3-Methyl-2-oxobutanoic acid + H2O <=> Tetrahydrofolate + 2-Dehydropantoate (R01226, EC 2.1.2.11). Catalysed by 3-methyl-2-oxobutanoate hydroxymethyltransferase: panB (CDG60_15100).
(3) 2-Dehydropantoate => (R)-Pantoate. Reaction R02472. No gene is listed for this step.
(4) New starting compound: L-Aspartate => beta-Alanine. L-Aspartate <=> beta-Alanine + CO2 (R00489, EC 4.1.1.11). Catalysed by aspartate 1-decarboxylase: CDG60_05400.
(5) (R)-Pantoate + beta-Alanine => Pantothenate. ATP + (R)-Pantoate + beta-Alanine <=> AMP + Diphosphate + Pantothenate (R02473, EC 6.3.2.1). Catalysed by pantoate--beta-alanine ligase: CDG60_15095.

## C1-unit interconversion, prokaryotes (module M00140, partly present)
(1) Tetrahydrofolate => 5,10-Methylenetetrahydrofolate. 5,10-Methylenetetrahydrofolate + Glycine + H2O <=> Tetrahydrofolate + L-Serine (R00945, EC 2.1.2.1). Catalysed by glycine hydroxymethyltransferase: CDG60_12120.
(2) 5,10-Methylenetetrahydrofolate <=> 5,10-Methenyltetrahydrofolate. 5,10-Methylenetetrahydrofolate + NADP+ <=> 5,10-Methenyltetrahydrofolate + NADPH (R01220, EC 1.5.1.5). Catalysed by methylenetetrahydrofolate dehydrogenase (NADP+) / methenyltetrahydrofolate cyclohydrolase: folD (CDG60_05820).
(3) 5,10-Methenyltetrahydrofolate <=> 10-Formyltetrahydrofolate. 5,10-Methenyltetrahydrofolate + H2O <=> 10-Formyltetrahydrofolate + H+ (R01655, EC 3.5.4.9). Catalysed by methylenetetrahydrofolate dehydrogenase (NADP+) / methenyltetrahydrofolate cyclohydrolase: folD.
(4) 10-Formyltetrahydrofolate => Tetrahydrofolate. Reaction R00943. No gene is listed for this step.

## Further reactions
* Demethylmenaquinol => Menaquinol. Demethylmenaquinol + S-Adenosyl-L-methionine <=> Menaquinol + S-Adenosyl-L-homocysteine (R09736, EC 2.1.1.163). Catalysed by demethylmenaquinone methyltransferase / 2-methoxy-6-polyprenyl-1,4-benzoquinol methylase: ubiE.
* Coproporphyrin III => Fe-coproporphyrin III. Fe-coproporphyrin III + 2 H+ <=> Coproporphyrin III + Fe2+ (R11329, EC 4.99.1.9). Catalysed by protoporphyrin/coproporphyrin ferrochelatase: CDG60_02790.
* D-Glucose 1-phosphate => UDP-glucose. UTP + D-Glucose 1-phosphate <=> Diphosphate + UDP-glucose (R00289, EC 2.7.7.9). Catalysed by UTP--glucose-1-phosphate uridylyltransferase: galU (CDG60_01135).
* UDP-glucose => UDP-glucuronate. UDP-glucose + H2O + 2 NAD+ <=> UDP-glucuronate + 2 NADH + 2 H+ (R00286, EC 1.1.1.22). Catalysed by UDPglucose 6-dehydrogenase: CDG60_01140, CDG60_03770.
* Thiamin monophosphate => Thiamine. Thiamin monophosphate + H2O <=> Thiamine + Orthophosphate (R02135, EC 3.1.3.1). Catalysed by alkaline phosphatase: CDG60_06350, CDG60_06355.
* 3-Aminopropanal => beta-Alanine. 3-Aminopropanal + NAD+ + H2O <=> beta-Alanine + NADH + H+ (R00904, EC 1.2.1.3). Catalysed by aldehyde dehydrogenase (NAD+): CDG60_14160.
* 8-Amino-7-(carboxyamino)nonanoate => Dethiobiotin. 8-Amino-7-(carboxyamino)nonanoate + ATP <=> Dethiobiotin + ADP + Orthophosphate (R12934, EC 6.3.3.3). Catalysed by dethiobiotin synthetase: bioD.
* Chorismate => 4-Amino-4-deoxychorismate. Chorismate + L-Glutamine <=> 4-Amino-4-deoxychorismate + L-Glutamate (R01716, EC 2.6.1.85). Catalysed by para-aminobenzoate synthetase component I: CDG60_14785.
* 4-Amino-4-deoxychorismate => 4-Aminobenzoate. 4-Amino-4-deoxychorismate <=> 4-Aminobenzoate + Pyruvate (R05553, EC 4.1.3.38). Catalysed by 4-amino-4-deoxychorismate lyase: pabC (CDG60_06865).
* Phylloquinone => Phylloquinol. Phylloquinone + NADH + H+ <=> Phylloquinol + NAD+ (R03816, EC 1.6.5.2). Catalysed by NAD(P)H dehydrogenase (quinone): CDG60_02420; NAD(P)H dehydrogenase (quinone): CDG60_03370, CDG60_05480.
* Heme => Heme O. Heme + H2O + trans,trans-Farnesyl diphosphate <=> Heme O + Diphosphate (R07411, EC 2.5.1.141). Catalysed by heme o synthase: CDG60_07305.
* GTP => 7,8-Dihydroneopterin 3'-triphosphate. GTP + H2O <=> 7,8-Dihydroneopterin 3'-triphosphate + Formate (R00424, EC 3.5.4.16). Catalysed by GTP cyclohydrolase IA: folE; GTP cyclohydrolase IB: CDG60_01225.
* 7,8-Dihydroneopterin 3'-triphosphate => 6-Pyruvoyltetrahydropterin. 7,8-Dihydroneopterin 3'-triphosphate <=> 6-Pyruvoyltetrahydropterin + Triphosphate (R04286, EC 4.2.3.12). Catalysed by 6-pyruvoyltetrahydropterin/6-carboxytetrahydropterin synthase: CDG60_10320.
* 4-Methyl-5-(2-phosphooxyethyl)thiazole + 4-Amino-5-hydroxymethyl-2-methylpyrimidine diphosphate => Thiamin monophosphate. 4-Amino-5-hydroxymethyl-2-methylpyrimidine diphosphate + 4-Methyl-5-(2-phosphooxyethyl)thiazole <=> Diphosphate + Thiamin monophosphate (R03223, EC 2.5.1.3). Catalysed by thiamine-phosphate pyrophosphorylase: CDG60_11675.
* Menaquinone => Menaquinol. Menaquinone + H+ + NADH <=> Menaquinol + NAD+ (R02964, EC 1.6.5.2). Catalysed by NAD(P)H dehydrogenase (quinone): CDG60_02420; NAD(P)H dehydrogenase (quinone): CDG60_03370, CDG60_05480.
* NAD+ => NADP+. ATP + NAD+ <=> ADP + NADP+ (R00104, EC 2.7.1.23). Catalysed by NAD+ kinase: CDG60_11940.
* Dihydrofolate <=> Folate. Dihydrofolate + NAD+ <=> Folate + NADH + H+ (R02235, EC 1.5.1.3). Catalysed by dihydrofolate reductase: CDG60_15715.
* Folate => Tetrahydrofolate. Tetrahydrofolate + 2 NAD+ <=> Folate + 2 NADH + 2 H+ (R00937, EC 1.5.1.3). Catalysed by dihydrofolate reductase: CDG60_15715.
* Tetrahydrofolate <=> THF-L-glutamate. ATP + Tetrahydrofolate + L-Glutamate <=> ADP + Orthophosphate + THF-L-glutamate (R00942, EC 6.3.2.17). Catalysed by dihydrofolate synthase / folylpolyglutamate synthase: CDG60_04035.
* Folate => Tetrahydrofolate. Tetrahydrofolate + 2 NADP+ <=> Folate + 2 NADPH + 2 H+ (R00940, EC 1.5.1.3). Catalysed by dihydrofolate reductase: CDG60_15715.
* Dihydrofolate <=> Folate. Dihydrofolate + NADP+ <=> Folate + NADPH + H+ (R02236, EC 1.5.1.3). Catalysed by dihydrofolate reductase: CDG60_15715.
* UDP-glucuronate <=> UDP-D-galacturonate (R01385, EC 5.1.3.6). Catalysed by UDP-glucuronate 4-epimerase: CDG60_03765.
* Thiamine => 5-(2-Hydroxyethyl)-4-methylthiazole + 4-Amino-5-hydroxymethyl-2-methylpyrimidine. Thiamine + H2O <=> 4-Amino-5-hydroxymethyl-2-methylpyrimidine + 5-(2-Hydroxyethyl)-4-methylthiazole + H+ (R02133, EC 3.5.99.2). Catalysed by thiaminase (transcriptional activator TenA): tenA (CDG60_17130).
* 4-Amino-5-hydroxymethyl-2-methylpyrimidine => 4-Amino-2-methyl-5-(phosphooxymethyl)pyrimidine. ATP + 4-Amino-5-hydroxymethyl-2-methylpyrimidine <=> ADP + 4-Amino-2-methyl-5-(phosphooxymethyl)pyrimidine (R03471, EC 2.7.1.49). Catalysed by hydroxymethylpyrimidine/phosphomethylpyrimidine kinase: CDG60_04470.
* 5-(2-Hydroxyethyl)-4-methylthiazole => 4-Methyl-5-(2-phosphooxyethyl)thiazole. ATP + 5-(2-Hydroxyethyl)-4-methylthiazole <=> ADP + 4-Methyl-5-(2-phosphooxyethyl)thiazole (R04448, EC 2.7.1.50). Catalysed by hydroxyethylthiazole kinase: CDG60_07620.
* Enzyme N6-(dihydrolipoyl)lysine <=> Enzyme N6-(lipoyl)lysine. Enzyme N6-(dihydrolipoyl)lysine + NAD+ <=> Enzyme N6-(lipoyl)lysine + NADH + H+ (R07618, EC 1.8.1.4). Catalysed by dihydrolipoyl dehydrogenase: lpdA (CDG60_05610), CDG60_15405.
* L-Methionine => S-Adenosyl-L-methionine. Orthophosphate + Diphosphate + S-Adenosyl-L-methionine <=> ATP + L-Methionine + H2O (R00177, EC 2.5.1.6). Catalysed by S-adenosylmethionine synthetase: CDG60_10610.
* Nicotinamide => Nicotinate. Nicotinamide + H2O <=> Nicotinate + Ammonia (R01268, EC 3.5.1.19). Catalysed by nicotinamidase/pyrazinamidase: CDG60_17660.
* Nicotinate => Nicotinate D-ribonucleotide. Nicotinate D-ribonucleotide + Diphosphate + ADP + Orthophosphate <=> Nicotinate + 5-Phospho-alpha-D-ribose 1-diphosphate + ATP + H2O + H+ (R01724, EC 6.3.4.21). Catalysed by nicotinate phosphoribosyltransferase: pncB (CDG60_17605).
* Cob(I)alamin => Cobamide coenzyme. ATP + Cob(I)alamin <=> Triphosphate + Cobamide coenzyme (R01492, EC 2.5.1.17). Catalysed by cob(I)alamin adenosyltransferase: CDG60_03970.
* L-Cysteine => [Enzyme]-S-sulfanylcysteine. [Enzyme]-cysteine + L-Cysteine <=> [Enzyme]-S-sulfanylcysteine + L-Alanine (R07460, EC 2.8.1.7). Catalysed by cysteine desulfurase: CDG60_10070.
* 7,8-Dihydrobiopterin => Tetrahydrobiopterin. Tetrahydrobiopterin + NADP+ <=> 7,8-Dihydrobiopterin + NADPH + H+ (R11765, EC 1.5.1.3). Catalysed by dihydrofolate reductase: CDG60_15715.
* THF-polyglutamate <=> THF-polyglutamate. ATP + THF-polyglutamate(n) + L-Glutamate <=> ADP + Orthophosphate + THF-polyglutamate(n+1) (R04241, EC 6.3.2.17). Catalysed by dihydrofolate synthase / folylpolyglutamate synthase: CDG60_04035.

## Modules complete in this genome
* Riboflavin biosynthesis, plants and bacteria, GTP => riboflavin/FMN/FAD (M00125)
* Tetrahydrofolate biosynthesis, GTP => THF (M00126)
* Adenine ribonucleotide biosynthesis, IMP => ADP,ATP (M00049)
* Pyrimidine ribonucleotide biosynthesis, UMP => UDP/UTP,CDP/CTP (M00052)
* Glutathione biosynthesis, glutamate => glutathione (M00118)
* Coenzyme A biosynthesis, pantothenate => CoA (M00120)
* Heme biosynthesis, plants and bacteria, glutamate => heme (M00121)
* Biotin biosynthesis, pimeloyl-ACP/CoA => biotin (M00123)
* Pimeloyl-ACP biosynthesis, BioC-BioH pathway, malonyl-ACP => pimeloyl-ACP (M00572)
* Siroheme biosynthesis, glutamyl-tRNA => siroheme (M00846)
* Lipoic acid biosynthesis, plants and bacteria, octanoyl-ACP => dihydrolipoyl-E2/H (M00881)
